Pathway: Fluorobenzoate degradation - Sulfobacillus acidophilus DSM 10332
KEGG pathway sap00364
Organism: Sulfobacillus acidophilus DSM 10332 (Prokaryotes > Bacteria > Clostridia > Sulfobacillus)
The steps and any description are KEGG's general ones. This genome's genes are matched to them by orthology.
Class: Metabolism > Xenobiotics biodegradation and metabolism

[Reactions]
* 5-Fluoromuconolactone => 2-Maleylacetate. 5-Fluoromuconolactone + H2O <=> 2-Maleylacetate + Hydrofluoric acid (R08120, EC 3.1.1.45). Catalysed by carboxymethylenebutenolidase: Sulac_2549.
* 4-Fluoromuconolactone => 2-Maleylacetate. 4-Fluoromuconolactone + H2O <=> 2-Maleylacetate + Hydrofluoric acid (R08121, EC 3.1.1.45). Catalysed by carboxymethylenebutenolidase: Sulac_2549.
